Miscellaneous in Escherichia coli FRIK1997
Subsystem of AGORA2 Escherichia coli FRIK1997, a genome-scale metabolic model of Escherichia coli FRIK1997, version 2.01. It holds 16 reactions and 29 genes.

1. ADP:alpha-D-aldose-1-phosphate adenylyltransferase
   ADP + beta-L-Aldose 1-phosphate <=> ADP-aldose + phosphate  (cytosol)
   Genes: WP_001090366.1

2. Amide hydrolase
   Amide + H2O <=> R total + Ammonium  (cytosol)
   Genes: BC48_RS26690 or WP_001301638.1

3. cyclic 2,3-diphosphoglycerate synthase
   2,3-bisphosphonato-D-glycerate(5-) + ATP + H+ <=> ADP + Cyclic 2,3-bisphospho-D-glycerate + phosphate  (cytosol)
   Genes: WP_001219242.1 or BC48_RS19735

4. D-Glyceraldehyde 3-phosphate phosphatase
   L-arginine + Glyceraldehyde 3-phosphate <=> H+ + L-N2-(2-Carboxyethyl)arginine + phosphate  (cytosol)
   Genes: WP_000357265.1 or BC48_RS22180

5. Carboxylic Acid Dissociation, EC 4.2.1.1
   CO2 + H2O <=> H+ + Bicarbonate  (cytosol)
   Genes: (BC48_RS01345 or BC48_RS02760) or WP_000651595.1

6. Peptidylproline Cis-Trans-Isomerase, EC 5.2.1.8
   Peptidylproline-(Omega=0) <=> Peptidylproline-(Omega=180)  (cytosol)
   Genes: WP_000861334.1

7. Aminoacyl-tRNA Aminoacylhydrolase, EC 3.1.1.29
   N-Substituted-Aminoacyl-tRNA + H2O => N-Substituted-Amino-Acid + tRNA  (cytosol)
   Genes: BC48_RS25940

8. S-Adenosyl-L-Methionine:2- (3-Carboxy-3-Aminopropyl)-L-Histidine Methyltransferase, EC 2.1.1.98
   Peptide-2-[3-Carboxy-3-(Methylammonio)Propyl]-L-Histidine + S-Adenosyl-L-homocysteine + H+ <=> Peptide-2-(3-Carboxy-3-Aminopropyl)-L-Histidine + S-Adenosyl-L-methionine  (cytosol)
   Genes: WP_000068725.1 or BC48_RS07415 or WP_000838077.1

9. alcohol:NAD+ oxidoreductase
   2-Hydroxymethylnaphthalene + NAD+ <=> 2-Naphthaldehyde + H+ + NADH  (cytosol)
   Genes: BC48_RS09860 or BC48_RS11660 or BC48_RS02695 or BC48_RS28295

10. alcohol:NAD+ oxidoreductase
   1-Hydroxymethylnaphthalene + NAD+ <=> 1-Naphthaldehyde + H+ + NADH  (cytosol)
   Genes: BC48_RS02695 or BC48_RS11660 or BC48_RS09860 or BC48_RS28295

11. Orthophosphoric-monoester phosphohydrolase (alkaline optimum)
   H2O + Phosphate monoester <=> H+ + alcohol + phosphate  (cytosol)
   Genes: WP_000114286.1 or WP_000985542.1

12. NAD+:peptide-diphthamide N-(ADP-D-ribosyl)transferase
   NAD+ + Peptide diphthamide <=> H+ + Nicotinamide + Peptide N-(ADP-D-ribosyl)diphthamide  (cytosol)
   Genes: WP_000477811.1 or BC48_RS00570

13. primary_alcohol:NAD+ oxidoreductase
   Primary alcohol + NAD+ <=> Aldehyde + H+ + NADH  (cytosol)
   Genes: BC48_RS02695 or BC48_RS11660 or BC48_RS09860 or BC48_RS28295

14. [Acetyl-CoA carboxylase] phosphate phosphohydrolase
   [Acetyl-CoA carboxylase] phosphate + H2O <=> [Acetyl-CoA carboxylase] + H+ + phosphate  (cytosol)
   Genes: WP_000057871.1 or WP_000482901.1

15. Peroxidase (Multiple Substrates), EC 1.11.1.21, 1.11.1.6, 1.11.1.7
   Hydrogen peroxide + methanol => formaldehyde + 2 H2O  (cytosol)
   Genes: (WP_000488340.1 or BC48_RS13205 or BC48_RS26615 or BC48_RS07910) or (BC48_RS07910 or BC48_RS26615)

16. Secondary_alcohol:NAD+ oxidoreductase
   Secondary alcohol + NAD+ <=> H+ + Ketone + NADH  (cytosol)
   Genes: BC48_RS09860 or BC48_RS02695 or BC48_RS11660 or BC48_RS28295

Genes: WP_001090366.1, BC48_RS26690, WP_001301638.1, WP_001219242.1, BC48_RS19735, WP_000357265.1, BC48_RS22180, BC48_RS01345, BC48_RS02760, WP_000651595.1, WP_000861334.1, BC48_RS25940, WP_000068725.1, BC48_RS07415, WP_000838077.1, BC48_RS09860, BC48_RS11660, BC48_RS02695, BC48_RS28295, WP_000114286.1, WP_000985542.1, WP_000477811.1, BC48_RS00570, WP_000057871.1, WP_000482901.1, WP_000488340.1, BC48_RS13205, BC48_RS26615, BC48_RS07910